One subsystem of Bordetella_SEED_model (cristalzucsd/Achromobacter_xylosoxidans), a genome-scale metabolic model of Achromobacter: 8 reactions and 19 genes.
The model file names no subsystems; reactions are grouped by the subsystem or pathway that their identifiers have in BiGG, VMH, KEGG or MetaCyc, so a group may be only a fragment of its pathway.

1. 2 phenylacetamide amidohydrolase, EC 3.5.1.4
   H+ + H2O + 2-Phenylacetamide ⇌ NH3 + PACT  (cytosol_0)
   Genes: fig or 222.273.peg.5670 or fig or 222.273.peg.3413 or fig or 222.273.peg.4540
   Note: PROTEIN_ASSOCIATION:(fig|222.273.peg.5670 or fig|222.273.peg.3413 or fig|222.273.peg.4540)

2. Phenylacetaldehyde NAD plus oxidoreductase, EC 1.2.1.39, 1.2.1.5
   H2O + NAD + alpha-Tolualdehyde ⇌ H+ + NADH + PACT  (cytosol_0)
   Genes: fig or 222.273.peg.2048
   Note: PROTEIN_ASSOCIATION:fig|222.273.peg.2048

3. L phenylalanine carboxy lyase phenylethylamine forming, EC 4.1.1.28, 4.1.1.53
   H+ + L-Phenylalanine → CO2 + Phenethylamine  (cytosol_0)
   Genes: fig or 222.273.peg.5599
   Note: PROTEIN_ASSOCIATION:fig|222.273.peg.5599

4. S 3 hydroxyacyl CoA NAD plus oxidoreductase, EC 1.1.1.157, 1.1.1.35
   4 H+ + NAD + (3S)-3-Hydroxyadipyl-CoA ⇌ NADH + 3-Oxoadipyl-CoA  (cytosol_0)
   Genes: (unknown gene and (fig or 222.273.peg.4368 or fig or 222.273.peg.2393 or fig or 222.273.peg.4706 or fig or 222.273.peg.3992 or fig or 222.273.peg.467 or fig or 222.273.peg.3516)) or (fig or 222.273.peg.3516 or fig or 222.273.peg.467 or fig or 222.273.peg.4368 or fig or 222.273.peg.2393 or fig or 222.273.peg.4706 or fig or 222.273.peg.3992)
   Note: PROTEIN_ASSOCIATION:((Unknown and (fig|222.273.peg.4368 or fig|222.273.peg.2393 or fig|222.273.peg.4706 or fig|222.273.peg.3992 or fig|222.273.peg.467 or fig|222.273.peg.3516)) or (fig|222.273.peg.3516 or fig|222.273.peg.467 or fig|222.273.peg.4368 or fig|222.273.peg.2393 or fig|222.273.peg.4706 or fig|222.273.peg.3992))

5. L phenylalanine ammonia lyase trans cinnamate forming, EC 4.3.1.24, 4.3.1.25, 4.3.1.5
   L-Phenylalanine ⇌ NH3 + (E)-Cinnamate  (cytosol_0)
   Genes: fig or 222.273.peg.320
   Note: PROTEIN_ASSOCIATION:fig|222.273.peg.320

6. R02601, EC 4.2.1.80
   H2O + Oxopent-4-enoate → 4-Hydroxy-2-oxovalerate  (cytosol_0)
   Genes: fig or 222.273.peg.4699
   Note: PROTEIN_ASSOCIATION:fig|222.273.peg.4699

7. L Phenylalanine 2 oxoglutarate aminotransferase, EC 2.6.1.1, 2.6.1.5, 2.6.1.57
   2-Oxoglutarate + L-Phenylalanine ⇌ L-Glutamate + Phenylpyruvate  (cytosol_0)
   Genes: ((fig or 222.273.peg.2106 or fig or 222.273.peg.219) and fig or 222.273.peg.1560) or fig or 222.273.peg.3871
   Note: PROTEIN_ASSOCIATION:(((fig|222.273.peg.2106 or fig|222.273.peg.219) and fig|222.273.peg.1560) or fig|222.273.peg.3871)

8. Phenylpyruvate oxygen oxidoreductase hydroxylating decarboxylating, EC 1.13.11.27
   O2 + Phenylpyruvate → CO2 + 2-Hydroxyphenylacetate  (cytosol_0)
   Genes: fig or 222.273.peg.870 or fig or 222.273.peg.870
   Note: PROTEIN_ASSOCIATION:(fig|222.273.peg.870 or fig|222.273.peg.870)

Subsystem: Phenylalanine metabolism